A KEGG organism pathway
Organism: Oceanobacillus iheyensis (Prokaryotes > Bacteria > Bacilli > Oceanobacillus) (part 3 of 3)
The steps and any description are KEGG's general ones. This genome's genes are matched to them by orthology.

[Further reactions]
  N-Acetyl-L-glutamate 5-semialdehyde <=> N-Acetyl-L-glutamate 5-phosphate. N-Acetyl-L-glutamate 5-semialdehyde + Orthophosphate + NADP+ <=> N-Acetyl-L-glutamate 5-phosphate + NADPH + H+ (R03443, EC 1.2.1.38). Catalysed by N-acetyl-gamma-glutamyl-phosphate reductase: argC (OB1075).
  S-Adenosylmethioninamine + Putrescine <=> Spermidine. S-Adenosylmethioninamine + Putrescine <=> 5'-Methylthioadenosine + Spermidine (R01920, EC 2.5.1.16). Catalysed by spermidine synthase: OB0943.
  sn-Glycerol 3-phosphate <=> Glycerone phosphate. sn-Glycerol 3-phosphate + NAD+ <=> Glycerone phosphate + NADH + H+ (R00842, EC 1.1.1.94). Catalysed by glycerol-3-phosphate dehydrogenase (NAD(P)+): gpsA (OB1796).
  sn-Glycerol 3-phosphate <=> Glycerone phosphate. sn-Glycerol 3-phosphate + NADP+ <=> Glycerone phosphate + NADPH + H+ (R00844, EC 1.1.1.94). Catalysed by glycerol-3-phosphate dehydrogenase (NAD(P)+): gpsA.
  sn-Glycerol 3-phosphate <=> Glycerone phosphate. sn-Glycerol 3-phosphate + FAD <=> Glycerone phosphate + FADH2 (R00848, EC 1.1.5.3). Catalysed by glycerol-3-phosphate dehydrogenase: OB2471.
  sn-Glycerol 3-phosphate <=> 1-Acyl-sn-glycerol 3-phosphate. Acyl phosphate + sn-Glycerol 3-phosphate <=> 1-Acyl-sn-glycerol 3-phosphate + Orthophosphate (R12241, EC 2.3.1.275). Catalysed by acyl phosphate:glycerol-3-phosphate acyltransferase: OB1689.
  D-Ribulose 5-phosphate <=> D-Xylulose 5-phosphate (R01529, EC 5.1.3.1). Catalysed by ribulose-phosphate 3-epimerase: OB1511.
  2-Polyprenyl-6-methoxy-1,4-benzoquinone <=> 2-Polyprenyl-3-methyl-6-methoxy-1,4-benzoquinone. 2-Polyprenyl-6-methoxy-1,4-benzoquinone + S-Adenosyl-L-methionine <=> 2-Polyprenyl-3-methyl-6-methoxy-1,4-benzoquinone + S-Adenosyl-L-homocysteine (R08774). Catalysed by demethylmenaquinone methyltransferase / 2-methoxy-6-polyprenyl-1,4-benzoquinol methylase: gerCB.
  D-Fructose 6-phosphate <=> D-Fructose 1,6-bisphosphate. ATP + D-Fructose 6-phosphate <=> ADP + D-Fructose 1,6-bisphosphate (R00756, EC 2.7.1.11). Catalysed by 6-phosphofructokinase 1: pfk (OB2172).
  D-Fructose 1,6-bisphosphate <=> Glycerone phosphate + D-Glyceraldehyde 3-phosphate (R01068, EC 4.1.2.13). Catalysed by fructose-bisphosphate aldolase, class I: OB3245; fructose-bisphosphate aldolase, class II: OB3005.
  D-Glyceraldehyde 3-phosphate <=> Glycerone phosphate (R01015, EC 5.3.1.1). Catalysed by triosephosphate isomerase (TIM): tpi (OB2436).
  D-Glyceraldehyde 3-phosphate <=> 3-Phospho-D-glyceroyl phosphate. D-Glyceraldehyde 3-phosphate + Orthophosphate + NAD+ <=> 3-Phospho-D-glyceroyl phosphate + NADH + H+ (R01061, EC 1.2.1.12, 1.2.1.59). Catalysed by glyceraldehyde 3-phosphate dehydrogenase (phosphorylating): gapA (OB2438); glyceraldehyde-3-phosphate dehydrogenase (NAD(P)+) (phosphorylating): gap (OB2160).
  D-Glyceraldehyde 3-phosphate <=> 3-Phospho-D-glyceroyl phosphate. D-Glyceraldehyde 3-phosphate + Orthophosphate + NADP+ <=> 3-Phospho-D-glyceroyl phosphate + NADPH + H+ (R01063, EC 1.2.1.59). Catalysed by glyceraldehyde-3-phosphate dehydrogenase (NAD(P)+) (phosphorylating): gap.
  D-Glyceraldehyde 3-phosphate + D-Fructose 6-phosphate <=> D-Erythrose 4-phosphate + D-Xylulose 5-phosphate. D-Fructose 6-phosphate + D-Glyceraldehyde 3-phosphate <=> D-Erythrose 4-phosphate + D-Xylulose 5-phosphate (R01067, EC 2.2.1.1). Catalysed by transketolase: tkt (OB1672).
  D-Glyceraldehyde 3-phosphate + Sedoheptulose 7-phosphate <=> D-Xylulose 5-phosphate + D-Ribose 5-phosphate. Sedoheptulose 7-phosphate + D-Glyceraldehyde 3-phosphate <=> D-Ribose 5-phosphate + D-Xylulose 5-phosphate (R01641, EC 2.2.1.1). Catalysed by transketolase: tkt.
  D-Ribose 5-phosphate <=> 5-Phospho-alpha-D-ribose 1-diphosphate. ATP + D-Ribose 5-phosphate <=> AMP + 5-Phospho-alpha-D-ribose 1-diphosphate (R01049, EC 2.7.6.1). Catalysed by ribose-phosphate pyrophosphokinase: OB0059.
  D-Ribose 5-phosphate <=> D-Ribulose 5-phosphate (R01056, EC 5.3.1.6). Catalysed by ribose 5-phosphate isomerase A: OB2609, OB2699.
  D-Glyceraldehyde 3-phosphate + Sedoheptulose 7-phosphate <=> D-Erythrose 4-phosphate + D-Fructose 6-phosphate. Sedoheptulose 7-phosphate + D-Glyceraldehyde 3-phosphate <=> D-Erythrose 4-phosphate + D-Fructose 6-phosphate (R08575, EC 2.2.1.2). Catalysed by transaldolase: OB3004.
  D-Fructose 6-phosphate <=> D-Fructose 1,6-bisphosphate. D-Fructose 1,6-bisphosphate + H2O <=> D-Fructose 6-phosphate + Orthophosphate (R00762, EC 3.1.3.11). Catalysed by fructose-1,6-bisphosphatase II: OB3002; fructose-1,6-bisphosphatase III: OB2859.
  2-Oxoadipate <=> Glutaryl-CoA. 2-Oxoadipate + CoA + NAD+ <=> Glutaryl-CoA + CO2 + NADH + H+ (R01933, EC 1.2.1.-). Catalysed by dihydrolipoyl dehydrogenase: pdhD, OB1867; 2-oxoglutarate dehydrogenase E2 component (dihydrolipoamide succinyltransferase): OB1090.
  Indole <=> L-Tryptophan. L-Serine + Indole <=> L-Tryptophan + H2O (R00674, EC 4.2.1.20). Catalysed by tryptophan synthase alpha chain: OB0521; tryptophan synthase beta chain: OB0522.
  S-Adenosyl-L-methionine <=> S-Adenosylmethioninamine. S-Adenosyl-L-methionine + H+ <=> S-Adenosylmethioninamine + CO2 (R00178, EC 4.1.1.50). Catalysed by S-adenosylmethionine decarboxylase: OB0938.
  2,3,4,5-Tetrahydrodipicolinate <=> N-Acetyl-L-2-amino-6-oxopimelate. 2,3,4,5-Tetrahydrodipicolinate + Acetyl-CoA + H2O <=> N-Acetyl-L-2-amino-6-oxopimelate + CoA (R04364, EC 2.3.1.89). Catalysed by tetrahydrodipicolinate N-acetyltransferase: OB1402.
  L-Arginine <=> L-Citrulline. L-Arginine + H2O <=> L-Citrulline + Ammonia (R00552, EC 3.5.3.6). Catalysed by arginine deiminase: OB3197.
  Propanoyl-CoA <=> (S)-Methylmalonyl-CoA. ATP + Propanoyl-CoA + HCO3- <=> ADP + Orthophosphate + (S)-Methylmalonyl-CoA (R01859, EC 6.4.1.3). Catalysed by propionyl-CoA carboxylase beta subunit: OB1860.
  Prephenate <=> 3-(4-Hydroxyphenyl)pyruvate. Prephenate + NAD+ <=> 3-(4-Hydroxyphenyl)pyruvate + CO2 + NADH + H+ (R01728, EC 1.3.1.12). Catalysed by prephenate dehydrogenase: OB1781.
  Isocitrate <=> Oxalosuccinate. Isocitrate + NADP+ <=> Oxalosuccinate + NADPH + H+ (R01899, EC 1.1.1.42). Catalysed by isocitrate dehydrogenase: citC (OB2167).
  Oxalosuccinate <=> 2-Oxoglutarate. Oxalosuccinate <=> 2-Oxoglutarate + CO2 (R00268, EC 1.1.1.42). Catalysed by isocitrate dehydrogenase: citC.
  (S)-Malate <=> Oxaloacetate. (S)-Malate + Quinone <=> Oxaloacetate + Hydroquinone (R00361, EC 1.1.5.4). Catalysed by malate dehydrogenase (quinone): OB0946.
  (S)-Malate <=> Fumarate. (S)-Malate <=> Fumarate + H2O (R01082, EC 4.2.1.2). Catalysed by fumarate hydratase, class II: OB1132.
  D-Glucose 1-phosphate <=> alpha-D-Glucose 6-phosphate (R00959, EC 5.4.2.2). Catalysed by phosphoglucomutase: OB3037.
  alpha-D-Glucose 6-phosphate <=> beta-D-Glucose 6-phosphate (R02739, EC 5.3.1.9). Catalysed by glucose-6-phosphate isomerase: pgi (OB2336).
  beta-D-Glucose 6-phosphate <=> D-Glucono-1,5-lactone 6-phosphate. beta-D-Glucose 6-phosphate + NADP+ <=> D-Glucono-1,5-lactone 6-phosphate + NADPH + H+ (R02736, EC 1.1.1.363, 1.1.1.49). Catalysed by glucose-6-phosphate 1-dehydrogenase: OB2938.
  D-Glucono-1,5-lactone 6-phosphate <=> 6-Phospho-D-gluconate. D-Glucono-1,5-lactone 6-phosphate + H2O <=> 6-Phospho-D-gluconate (R02035, EC 3.1.1.31). Catalysed by 6-phosphogluconolactonase: OB1355, OB3211.
  6-Phospho-D-gluconate <=> D-Ribulose 5-phosphate. 6-Phospho-D-gluconate + NADP+ <=> D-Ribulose 5-phosphate + CO2 + NADPH + H+ (R01528, EC 1.1.1.44). Catalysed by 6-phosphogluconate dehydrogenase: OB0185, gntZ (OB3187).
  6-Phospho-D-gluconate <=> D-Ribulose 5-phosphate. 6-Phospho-D-gluconate + NAD+ <=> D-Ribulose 5-phosphate + CO2 + NADH + H+ (R10221, EC 1.1.1.343). Catalysed by 6-phosphogluconate dehydrogenase: OB0185, gntZ.
  beta-D-Glucose 6-phosphate <=> D-Glucono-1,5-lactone 6-phosphate. beta-D-Glucose 6-phosphate + NAD+ <=> D-Glucono-1,5-lactone 6-phosphate + NADH + H+ (R10907, EC 1.1.1.363, 1.1.1.388). Catalysed by glucose-6-phosphate 1-dehydrogenase: OB2938; NAD+ dependent glucose-6-phosphate dehydrogenase: OB2094.
  alpha-D-Glucose 6-phosphate <=> beta-D-Fructose 6-phosphate (R02740, EC 5.3.1.9). Catalysed by glucose-6-phosphate isomerase: pgi.
  alpha-D-Glucose 6-phosphate <=> D-Fructose 6-phosphate (R13199, EC 5.3.1.9). Catalysed by glucose-6-phosphate isomerase: pgi.
  D-Glucose 1-phosphate <=> D-Glucose 6-phosphate (R08639, EC 5.4.2.2). Catalysed by phosphoglucomutase: OB3037.
  D-Glucose 6-phosphate <=> D-Glucose. ATP + D-Glucose <=> ADP + D-Glucose 6-phosphate (R00299, EC 2.7.1.2). Catalysed by glucokinase: OB1919.
  D-Gluconic acid <=> 6-Phospho-D-gluconate. ATP + D-Gluconic acid <=> ADP + 6-Phospho-D-gluconate (R01737, EC 2.7.1.12). Catalysed by gluconokinase: gntK (OB3189).
  D-Glucose 6-phosphate <=> D-Fructose 6-phosphate (R00771, EC 5.3.1.9). Catalysed by glucose-6-phosphate isomerase: pgi.
  1D-myo-Inositol 3-phosphate <=> myo-Inositol. 1D-myo-Inositol 3-phosphate + H2O <=> myo-Inositol + Orthophosphate (R01187, EC 3.1.3.25). Catalysed by myo-inositol-1(or 4)-monophosphatase: OB1422.
  Starch <=> D-Glucose 1-phosphate. Starch + Orthophosphate <=> Amylose + D-Glucose 1-phosphate (R02111, EC 2.4.1.1). Catalysed by glycogen phosphorylase: OB0410; pullulanase: OB0405.
  Starch <=> Maltose + Dextrin. Starch <=> Dextrin + Maltose (R02112, EC 3.2.1.133). Catalysed by cyclomaltodextrinase / maltogenic alpha-amylase / neopullulanase: OB1185, OB2561.
  Maltodextrin <=> Maltose. Maltodextrin + H2O <=> Maltose (R11262, EC 3.2.1.133). Catalysed by cyclomaltodextrinase / maltogenic alpha-amylase / neopullulanase: OB1185, OB2561.
  L-Homoserine <=> O-Succinyl-L-homoserine. Succinyl-CoA + L-Homoserine <=> CoA + O-Succinyl-L-homoserine (R01777, EC 2.3.1.46). Catalysed by homoserine O-succinyltransferase/O-acetyltransferase: OB0438.
  O-Succinyl-L-homoserine <=> Succinate + L-Cystathionine. O-Succinyl-L-homoserine + L-Cysteine <=> L-Cystathionine + Succinate (R03260, EC 2.5.1.48). Catalysed by cystathionine gamma-synthase: OB2949.
  Succinate <=> Succinyl-CoA. ATP + Succinate + CoA <=> ADP + Orthophosphate + Succinyl-CoA (R00405, EC 6.2.1.5). Catalysed by succinyl-CoA synthetase alpha subunit: sucD (OB1544); succinyl-CoA synthetase beta subunit: sucC (OB1543).
  Succinate <=> Fumarate. Quinone + Succinate <=> Hydroquinone + Fumarate (R02164, EC 1.3.5.1). Catalysed by succinate dehydrogenase flavoprotein subunit: sdhA (OB2113); succinate dehydrogenase iron-sulfur subunit: sdhB (OB2112); succinate dehydrogenase cytochrome b subunit: sdhC (OB2114).
  Succinate <=> Succinyl-CoA. Succinyl-CoA + Acetate <=> Acetyl-CoA + Succinate (R10343, EC 2.8.3.18). Catalysed by succinyl-CoA:acetate CoA-transferase: OB3115.
  L-Threonine <=> 2-Oxobutanoate. L-Threonine <=> 2-Oxobutanoate + Ammonia (R00996, EC 4.3.1.19). Catalysed by threonine dehydratase: OB2616.
  Penicillin <=> 6-Aminopenicillanate. Penicillin + H2O <=> Carboxylate + 6-Aminopenicillanate (R02170, EC 3.5.1.11). Catalysed by penicillin G amidase: OB3304, OB3305.
  Penicillin <=> Penicilloic acid. Penicillin + H2O <=> Penicilloic acid (R06363, EC 3.5.2.6). Catalysed by beta-lactamase class A: OB2793, OB3072.
  Fe-coproporphyrin III <=> Coproporphyrin III. Fe-coproporphyrin III + 2 H+ <=> Coproporphyrin III + Fe2+ (R11329, EC 4.99.1.9). Catalysed by protoporphyrin/coproporphyrin ferrochelatase: hemH.
  Aminofructose 6-phosphate <=> Iminoerythrose 4-phosphate. Aminofructose 6-phosphate + D-Ribose 5-phosphate <=> Iminoerythrose 4-phosphate + Sedoheptulose 7-phosphate (R06590, EC 2.2.1.1). Catalysed by transketolase: tkt.
  4,4'-Diaponeurosporene <=> 4,4'-Diaponeurosporenic acid. 4,4'-Diaponeurosporene + 3 Reduced acceptor + 3 Oxygen <=> 4,4'-Diaponeurosporenic acid + 3 Acceptor + 4 H2O (R07654). Catalysed by diapolycopene oxygenase: OB2459.
  4,4'-Diapolycopene <=> 4,4'-Diapolycopenedial. 4,4'-Diapolycopene + 4 Reduced acceptor + 4 Oxygen <=> 4,4'-Diapolycopenedial + 4 Acceptor + 6 H2O (R09671, EC 1.14.99.44). Catalysed by diapolycopene oxygenase: OB2459.
  AMP <=> ADP. ATP + AMP <=> 2 ADP (R00127, EC 2.7.4.3). Catalysed by adenylate kinase: adk (OB0140).
  IMP <=> 1-(5'-Phosphoribosyl)-5-formamido-4-imidazolecarboxamide. IMP + H2O <=> 1-(5'-Phosphoribosyl)-5-formamido-4-imidazolecarboxamide (R01127, EC 3.5.4.10). Catalysed by phosphoribosylaminoimidazolecarboxamide formyltransferase / IMP cyclohydrolase: purH (OB0749).
  IMP <=> Xanthosine 5'-phosphate. IMP + NAD+ + H2O <=> Xanthosine 5'-phosphate + NADH + H+ (R01130, EC 1.1.1.205). Catalysed by IMP dehydrogenase: OB0010.
  Xanthosine 5'-phosphate <=> Xanthine. Xanthosine 5'-phosphate + Diphosphate <=> Xanthine + 5-Phospho-alpha-D-ribose 1-diphosphate (R02142, EC 2.4.2.22, 2.4.2.8). Catalysed by hypoxanthine phosphoribosyltransferase: OB0078; xanthine phosphoribosyltransferase: OB1061.
  Xanthosine 5'-phosphate <=> Xanthosine. Xanthosine 5'-phosphate + H2O <=> Xanthosine + Orthophosphate (R02719, EC 3.1.3.5). Catalysed by 5'-nucleotidase: OB2373.
  Xanthosine <=> Xanthine. Xanthosine + H2O <=> Xanthine + D-Ribose (R02143, EC 3.2.2.1). Catalysed by purine nucleosidase: OB2433.
  Xanthosine <=> Xanthine. Xanthosine + Orthophosphate <=> Xanthine + alpha-D-Ribose 1-phosphate (R02297, EC 2.4.2.1). Catalysed by purine-nucleoside phosphorylase: pnp (OB1845); purine-nucleoside phosphorylase: OB2345.
  L-Asparagine <=> L-Aspartate. L-Asparagine + H2O <=> L-Aspartate + Ammonia (R00485, EC 3.5.1.1). Catalysed by L-asparaginase: OB1808.
  Sulfate <=> Adenylyl sulfate. ATP + Sulfate <=> Diphosphate + Adenylyl sulfate (R00529, EC 2.7.7.4). Catalysed by sulfate adenylyltransferase: OB1659.
  L-Asparagine <=> L-Aspartate. ATP + L-Aspartate + L-Glutamine + H2O <=> AMP + Diphosphate + L-Asparagine + L-Glutamate (R00578, EC 6.3.5.4). Catalysed by asparagine synthase (glutamine-hydrolysing): OB2608.
  (S)-Lactate <=> Pyruvate. (S)-Lactate + NAD+ <=> Pyruvate + NADH + H+ (R00703, EC 1.1.1.27). Catalysed by L-lactate dehydrogenase: OB3279.
  Ethanol <=> Acetaldehyde. Ethanol + NADP+ <=> Acetaldehyde + NADPH + H+ (R00746, EC 1.1.1.2). Catalysed by alcohol dehydrogenase (NADP+): OB0786.
  Ethanol <=> Acetaldehyde. Ethanol + NAD+ <=> Acetaldehyde + NADH + H+ (R00754, EC 1.1.1.1). Catalysed by alcohol dehydrogenase: OB2801.
  5-Phosphoribosylamine <=> 5-Phospho-alpha-D-ribose 1-diphosphate. 5-Phosphoribosylamine + Diphosphate + L-Glutamate <=> L-Glutamine + 5-Phospho-alpha-D-ribose 1-diphosphate + H2O (R01072, EC 2.4.2.14). Catalysed by amidophosphoribosyltransferase: purF (OB0746).
  L-Leucine <=> 4-Methyl-2-oxopentanoate. L-Leucine + H2O + NAD+ <=> 4-Methyl-2-oxopentanoate + Ammonia + NADH + H+ (R01088, EC 1.4.1.9). Catalysed by leucine dehydrogenase: OB1869.
  L-Leucine <=> 4-Methyl-2-oxopentanoate. L-Leucine + 2-Oxoglutarate <=> 4-Methyl-2-oxopentanoate + L-Glutamate (R01090, EC 2.6.1.42). Catalysed by branched-chain amino acid aminotransferase: OB2628.
  Butanoyl-CoA <=> Crotonoyl-CoA. Butanoyl-CoA + FAD <=> FADH2 + Crotonoyl-CoA (R01175, EC 1.3.8.1, 1.3.8.7). Catalysed by butyryl-CoA dehydrogenase: OB1695, acdA (OB3010); acyl-CoA dehydrogenase: OB0670, OB0674, OB2667.
  alpha-D-Glucose <=> beta-D-Glucose (R01602, EC 5.1.3.3). Catalysed by aldose 1-epimerase: OB2208.
  beta-D-Glucose <=> beta-D-Glucose 6-phosphate. ATP + beta-D-Glucose <=> ADP + beta-D-Glucose 6-phosphate (R01600, EC 2.7.1.2). Catalysed by glucokinase: OB1919.
  Apo-[acyl-carrier protein] <=> Acyl-carrier protein. CoA + Apo-[acyl-carrier protein] <=> Adenosine 3',5'-bisphosphate + Acyl-carrier protein (R01625, EC 2.7.8.7). Catalysed by holo-[acyl-carrier protein] synthase: OB0619.
  alpha-D-Glucose <=> alpha-D-Glucose 6-phosphate. ATP + alpha-D-Glucose <=> ADP + alpha-D-Glucose 6-phosphate (R01786, EC 2.7.1.2). Catalysed by glucokinase: OB1919.
  N-Acetylornithine <=> N-Acetyl-L-glutamate 5-semialdehyde. N-Acetylornithine + 2-Oxoglutarate <=> N-Acetyl-L-glutamate 5-semialdehyde + L-Glutamate (R02283, EC 2.6.1.11). Catalysed by acetylornithine/N-succinyldiaminopimelate aminotransferase: argD (OB1078).
  (S)-2,3,4,5-Tetrahydropyridine-2-carboxylate <=> L-2-Aminoadipate 6-semialdehyde. (S)-2,3,4,5-Tetrahydropyridine-2-carboxylate + H2O <=> L-2-Aminoadipate 6-semialdehyde (R02317, EC 1.4.1.18). Catalysed by lysine 6-dehydrogenase: OB0862.
  Prunasin <=> Mandelonitrile. Prunasin + H2O <=> Mandelonitrile + D-Glucose (R02558, EC 3.2.1.21). Catalysed by beta-glucosidase: OB0779.
  N6-Acetyl-LL-2,6-diaminoheptanedioate <=> LL-2,6-Diaminoheptanedioate. N6-Acetyl-LL-2,6-diaminoheptanedioate + H2O <=> Acetate + LL-2,6-Diaminoheptanedioate (R02733, EC 3.5.1.47). Catalysed by N-acetyldiaminopimelate deacetylase: OB1403.
  (R,R)-Butane-2,3-diol <=> (R)-Acetoin. (R,R)-Butane-2,3-diol + NAD+ <=> (R)-Acetoin + NADH + H+ (R02946, EC 1.1.1.4). Catalysed by (R,R)-butanediol dehydrogenase / meso-butanediol dehydrogenase / diacetyl reductase: OB2815, OB3353; meso-butanediol dehydrogenase / (S,S)-butanediol dehydrogenase / diacetyl reductase: OB3310.
  Prunasin <=> Amygdalin. Prunasin + D-Glucose <=> Amygdalin + H2O (R02985, EC 3.2.1.21). Catalysed by beta-glucosidase: OB0779.
  (S)-3-Hydroxybutanoyl-CoA <=> Crotonoyl-CoA. (S)-3-Hydroxybutanoyl-CoA <=> Crotonoyl-CoA + H2O (R03026, EC 4.2.1.150). Catalysed by short-chain-enoyl-CoA hydratase: OB1698.
  (S)-2-Methylbutanoyl-CoA <=> 2-Methylbut-2-enoyl-CoA. (S)-2-Methylbutanoyl-CoA + Acceptor <=> 2-Methylbut-2-enoyl-CoA + Reduced acceptor (R03172, EC 1.3.8.1, 1.3.8.7). Catalysed by butyryl-CoA dehydrogenase: OB1695, acdA; acyl-CoA dehydrogenase: OB0670, OB0674, OB2667.
  Links (S)-2-Methylbutanoyl-CoA and CoA. (S)-2-Methylbutanoyl-CoA + Enzyme N6-(dihydrolipoyl)lysine <=> CoA + [Dihydrolipoyllysine-residue (2-methylpropanoyl)transferase] S-(2-methylbutanoyl)dihydrolipoyllysine (R03174, EC 2.3.1.168). Catalysed by 2-oxoisovalerate dehydrogenase E2 component (dihydrolipoyl transacylase): OB1864, OB2875.
  (S,S)-Butane-2,3-diol <=> (S)-Acetoin. (S,S)-Butane-2,3-diol + NAD+ <=> (S)-Acetoin + NADH + H+ (R03707, EC 1.1.1.76). Catalysed by meso-butanediol dehydrogenase / (S,S)-butanediol dehydrogenase / diacetyl reductase: OB3310.
  5-Phosphoribosylamine <=> 5'-Phosphoribosylglycinamide. ATP + 5-Phosphoribosylamine + Glycine <=> ADP + Orthophosphate + 5'-Phosphoribosylglycinamide (R04144, EC 6.3.4.13). Catalysed by phosphoribosylamine---glycine ligase: OB0750.
  5'-Phosphoribosylglycinamide <=> 5'-Phosphoribosyl-N-formylglycinamide. 10-Formyltetrahydrofolate + 5'-Phosphoribosylglycinamide <=> Tetrahydrofolate + 5'-Phosphoribosyl-N-formylglycinamide (R04325, EC 2.1.2.2). Catalysed by phosphoribosylglycinamide formyltransferase 1: OB0748.
  5'-Phosphoribosyl-N-formylglycinamide <=> 2-(Formamido)-N1-(5'-phosphoribosyl)acetamidine. ATP + 5'-Phosphoribosyl-N-formylglycinamide + L-Glutamine + H2O <=> ADP + Orthophosphate + 2-(Formamido)-N1-(5'-phosphoribosyl)acetamidine + L-Glutamate (R04463, EC 6.3.5.3). Catalysed by phosphoribosylformylglycinamidine synthase subunit PurS: OB0743; phosphoribosylformylglycinamidine synthase subunit PurQ / glutaminase: OB0744; phosphoribosylformylglycinamidine synthase subunit PurL: OB0745.
  2-(Formamido)-N1-(5'-phosphoribosyl)acetamidine <=> Aminoimidazole ribotide. ATP + 2-(Formamido)-N1-(5'-phosphoribosyl)acetamidine <=> ADP + Orthophosphate + Aminoimidazole ribotide (R04208, EC 6.3.3.1). Catalysed by phosphoribosylformylglycinamidine cyclo-ligase: OB0747.
  Aminoimidazole ribotide <=> 5-Carboxyamino-1-(5-phospho-D-ribosyl)imidazole. ATP + Aminoimidazole ribotide + HCO3- <=> ADP + Orthophosphate + 5-Carboxyamino-1-(5-phospho-D-ribosyl)imidazole (R07404, EC 6.3.4.18). Catalysed by 5-(carboxyamino)imidazole ribonucleotide synthase: OB0740.
  5-Carboxyamino-1-(5-phospho-D-ribosyl)imidazole <=> 1-(5-Phospho-D-ribosyl)-5-amino-4-imidazolecarboxylate (R07405, EC 5.4.99.18). Catalysed by 5-(carboxyamino)imidazole ribonucleotide mutase: OB0739.
  1-(5-Phospho-D-ribosyl)-5-amino-4-imidazolecarboxylate <=> 1-(5'-Phosphoribosyl)-5-amino-4-(N-succinocarboxamide)-imidazole. ATP + 1-(5-Phospho-D-ribosyl)-5-amino-4-imidazolecarboxylate + L-Aspartate <=> ADP + Orthophosphate + 1-(5'-Phosphoribosyl)-5-amino-4-(N-succinocarboxamide)-imidazole (R04591, EC 6.3.2.6). Catalysed by phosphoribosylaminoimidazole-succinocarboxamide synthase: OB0742.
  1-(5'-Phosphoribosyl)-5-amino-4-(N-succinocarboxamide)-imidazole <=> 1-(5'-Phosphoribosyl)-5-amino-4-imidazolecarboxamide. 1-(5'-Phosphoribosyl)-5-amino-4-(N-succinocarboxamide)-imidazole <=> Fumarate + 1-(5'-Phosphoribosyl)-5-amino-4-imidazolecarboxamide (R04559, EC 4.3.2.2). Catalysed by adenylosuccinate lyase: OB0741.
  1-(5'-Phosphoribosyl)-5-amino-4-imidazolecarboxamide <=> 1-(5'-Phosphoribosyl)-5-formamido-4-imidazolecarboxamide. 10-Formyltetrahydrofolate + 1-(5'-Phosphoribosyl)-5-amino-4-imidazolecarboxamide <=> Tetrahydrofolate + 1-(5'-Phosphoribosyl)-5-formamido-4-imidazolecarboxamide (R04560, EC 2.1.2.3). Catalysed by phosphoribosylaminoimidazolecarboxamide formyltransferase / IMP cyclohydrolase: purH.
  N6-Acetyl-LL-2,6-diaminoheptanedioate <=> N-Acetyl-L-2-amino-6-oxopimelate. N6-Acetyl-LL-2,6-diaminoheptanedioate + 2-Oxoglutarate <=> N-Acetyl-L-2-amino-6-oxopimelate + L-Glutamate (R04467, EC 2.6.1.-). Catalysed by aminotransferase: OB1391.
  2-Octaprenyl-6-methoxy-1,4-benzoquinone <=> 2-Octaprenyl-3-methyl-6-methoxy-1,4-benzoquinone. 2-Octaprenyl-6-methoxy-1,4-benzoquinone + S-Adenosyl-L-methionine <=> 2-Octaprenyl-3-methyl-6-methoxy-1,4-benzoquinone + S-Adenosyl-L-homocysteine (R04990). Catalysed by demethylmenaquinone methyltransferase / 2-methoxy-6-polyprenyl-1,4-benzoquinol methylase: gerCB.
  meso-2,3-Butanediol <=> (S)-Acetoin. meso-2,3-Butanediol + NAD+ <=> (S)-Acetoin + NADH + H+ (R10504, EC 1.1.1.-). Catalysed by (R,R)-butanediol dehydrogenase / meso-butanediol dehydrogenase / diacetyl reductase: OB2815, OB3353.
  meso-2,3-Butanediol <=> (R)-Acetoin. meso-2,3-Butanediol + NAD+ <=> (R)-Acetoin + NADH + H+ (R10505, EC 1.1.1.-). Catalysed by meso-butanediol dehydrogenase / (S,S)-butanediol dehydrogenase / diacetyl reductase: OB3310.
  UDP-glucose <=> D-Glucose 1-phosphate. UTP + D-Glucose 1-phosphate <=> Diphosphate + UDP-glucose (R00289, EC 2.7.7.9). Catalysed by UTP--glucose-1-phosphate uridylyltransferase: OB2894, OB2930.
  D-Fructose <=> D-Fructose 6-phosphate. ATP + D-Fructose <=> ADP + D-Fructose 6-phosphate (R00760, EC 2.7.1.4). Catalysed by fructokinase: OB2757.
  Sucrose <=> D-Fructose. Sucrose + H2O <=> D-Fructose + D-Glucose (R00801, EC 3.2.1.20). Catalysed by alpha-glucosidase: OB2556.
  (S)-3-Methyl-2-oxopentanoic acid + Enzyme N6-(lipoyl)lysine <=> [Dihydrolipoyllysine-residue (2-methylpropanoyl)transferase] S-(2-methylbutanoyl)dihydrolipoyllysine + CO2 (R04225, EC 1.2.4.4). Catalysed by 2-oxoisovalerate dehydrogenase E1 component subunit alpha: OB1866, OB2877; 2-oxoisovalerate dehydrogenase E1 component subunit beta: OB1865, OB2876.
  Enzyme N6-(dihydrolipoyl)lysine + NAD+ <=> Enzyme N6-(lipoyl)lysine + NADH + H+ (R07618, EC 1.8.1.4). Catalysed by dihydrolipoyl dehydrogenase: pdhD, OB1867.
  Sinigrin-6-phosphate + H2O <=> Allyl isothiocyanate + Sulfate + D-Glucose 6-phosphate (R13792, EC 3.2.1.86). Catalysed by 6-phospho-beta-glucosidase: OB2763.

[Other genes on the map]
  OB2691: nitric-oxide synthase [K00491; EC 1.14.14.47]
  OB1522: fatty acid:phospholipid synthesis [K03621; EC 2.3.1.274]

The pathway described above: Biosynthesis of secondary metabolites - Oceanobacillus iheyensis
KEGG pathway oih01110

[Modules complete in this genome]
  Lysine biosynthesis, DAP aminotransferase pathway, aspartate => lysine (M00527)
  Valine/isoleucine biosynthesis, pyruvate => valine / 2-oxobutanoate => isoleucine (M00019)
  Cysteine biosynthesis, serine => cysteine (M00021)
  Shikimate pathway, phosphoenolpyruvate + erythrose-4P => chorismate (M00022)
  Tryptophan biosynthesis, chorismate => tryptophan (M00023)
  Riboflavin biosynthesis, plants and bacteria, GTP => riboflavin/FMN/FAD (M00125)
  C10-C20 isoprenoid biosynthesis, bacteria (M00364)
  Histidine biosynthesis, PRPP => histidine (M00026)
  Glyoxylate cycle (M00012)
  Pantothenate biosynthesis, valine/L-aspartate => pantothenate (M00119)
  Threonine biosynthesis, aspartate => homoserine => threonine (M00018)
  Leucine biosynthesis, 2-oxoisovalerate => 2-oxoisocaproate (M00432)
  Siroheme biosynthesis, glutamyl-tRNA => siroheme (M00846)
  dTDP-L-Rha biosynthesis, Glc-1P => dTDP-L-Rha (M00793)

[Related pathways]
  Glycolysis / Gluconeogenesis; Citrate cycle (TCA cycle); Pentose phosphate pathway; Ascorbate and aldarate metabolism; Steroid biosynthesis; Ubiquinone and other terpenoid-quinone biosynthesis; Arginine biosynthesis; Purine metabolism; Alanine, aspartate and glutamate metabolism; Glycine, serine and threonine metabolism; Monobactam biosynthesis; Cysteine and methionine metabolism; Valine, leucine and isoleucine degradation; Valine, leucine and isoleucine biosynthesis; Lysine biosynthesis; Penicillin and cephalosporin biosynthesis; Carbapenem biosynthesis; Histidine metabolism; Tryptophan metabolism; Phenylalanine, tyrosine and tryptophan biosynthesis; Novobiocin biosynthesis; Phosphonate and phosphinate metabolism; Cyanoamino acid metabolism; Starch and sucrose metabolism; Streptomycin biosynthesis; Polyketide sugar unit biosynthesis; Acarbose and validamycin biosynthesis; Glycerophospholipid metabolism; alpha-Linolenic acid metabolism; Glyoxylate and dicarboxylate metabolism; Butanoate metabolism; Riboflavin metabolism; Pantothenate and CoA biosynthesis; Porphyrin metabolism; Terpenoid backbone biosynthesis; Carotenoid biosynthesis; Sesquiterpenoid and triterpenoid biosynthesis; Biosynthesis of various plant secondary metabolites; Biosynthesis of siderophore group nonribosomal peptides
